One subsystem of 180_genome (pavan-kumar-s/community_modelling), a genome-scale metabolic model of an organism or community that the file does not name: 7 reactions and 5 genes.

reaction | equation | compartment | EC | gene rule | PMID
L-Aspartate:2-oxoglutarate aminotransferase | 2-Oxoglutarate + L-Aspartate <=> L-Glutamate + Oxaloacetate | cytosol | 2.6.1.1 | NODE_1_82255_83433 or NODE_1_886955_885795 or NODE_1_1849522_1850661 | -
L-Phenylalanine:2-oxoglutarate aminotransferase | 2-Oxoglutarate + L-Phenylalanine <=> L-Glutamate + Phenylpyruvate | cytosol | 2.6.1.1, 2.6.1.57, 2.6.1.27 | NODE_1_82255_83433 or NODE_1_886955_885795 or NODE_1_1849522_1850661 or NODE_1_1700195_1699014 or NODE_1_455616_456815 | -
L-Tyrosine:2-oxoglutarate aminotransferase | 2-Oxoglutarate + L-Tyrosine <=> L-Glutamate + p-hydroxyphenylpyruvate | cytosol | 2.6.1.1 | NODE_1_82255_83433 or NODE_1_886955_885795 or NODE_1_1849522_1850661 or NODE_1_1700195_1699014 or NODE_1_455616_456815 | -
L-Cysteine:2-oxoglutarate aminotransferase | 2-Oxoglutarate + L-Cysteine <=> L-Glutamate + Mercaptopyruvate | cytosol | 2.6.1.1 | NODE_1_82255_83433 or NODE_1_886955_885795 or NODE_1_1849522_1850661 | -
L-Cysteate:2-oxoglutarate aminotransferase | 2-Oxoglutarate + L-Cysteate <=> L-Glutamate + 3-Sulfopyruvate | cytosol | 2.6.1.1 | NODE_1_82255_83433 or NODE_1_886955_885795 or NODE_1_1849522_1850661 | -
3-Sulfino-L-alanine:2-oxoglutarate aminotransferase | 2-Oxoglutarate + 3-Sulfinoalanine <=> L-Glutamate + 3-Sulfinopyruvate | cytosol | 2.6.1.1 | NODE_1_82255_83433 or NODE_1_886955_885795 or NODE_1_1849522_1850661 | -
L-erythro-4-Hydroxyglutamate:2-oxoglutarate aminotransferase | 2-Oxoglutarate + (2S,4R)-2-amino-4-hydroxypentanedioate <=> L-Glutamate + (2R)-2-hydroxy-4-oxopentanedioate | cytosol | 2.6.1.1 | NODE_1_82255_83433 or NODE_1_886955_885795 or NODE_1_1849522_1850661 | -

Subsystem: (R)-cysteate degradation